Cardiolipin Biosynthesis CL(14:0/14:1(9Z)/16:1(9Z)/22:1(9Z)) (PW008587)

Organism: Saccharomyces cerevisiae S288C
Source: YMDB

Reactions of these enzymes among the pathway's metabolites
1. PA(14:0/14:1(9Z)) + Hydrogen Ion + Cytidine triphosphate => Pyrophosphate + CDP-DG(14:0/14:1(9Z)); enzyme: Phosphatidate cytidylyltransferase (CDS1), Phosphatidate cytidylyltransferase, mitochondrial (TAM41)
2. CDP-DG(14:0/14:1(9Z)) + Glycerol 3-phosphate => PGP(16:0/16:0) + Hydrogen Ion + Cytidine monophosphate; enzyme: CDP-diacylglycerol--glycerol-3-phosphate 3-phosphatidyltransferase (PGS1)
3. PGP(16:0/16:0) + water => phosphate + PG(16:0/16:0); enzyme: Phosphatidylglycerophosphatase GEP4, mitochondrial (GEP4)
4. PG(16:0/16:0) + CDP-DG(16:1(9Z)/22:1(9Z)) => Cytidine monophosphate + Hydrogen Ion + CL(14:0/14:1(9Z)/16:1(9Z)/22:1(9Z)); enzyme: Cardiolipin synthase (CRD1)
5. CL(14:0/14:1(9Z)/16:1(9Z)/22:1(9Z)) => 1-MLCL(0:0/14:0/14:1(9Z)/16:1(9Z)); enzyme: Cld1p (N1P9W4)
6. 2-MLCL(14:0/14:1(9Z)/16:1(9Z)/0:0) => CL(14:0/14:1(9Z)/16:1(9Z)/22:1(9Z)); enzyme: Taz1p (N1NWI7)

Proteins
Probable 1-acyl-sn-glycerol-3-phosphate acyltransferase (SLC1, YDL052C, P33333); Glycerol-3-phosphate O-acyltransferase 1 (GPT1, YBL011W, P32784); Glycerol-3-phosphate O-acyltransferase 2 (GPT2, YKR067W, P36148); Lysophospholipid acyltransferase (ALE1, YOR175C, Q08548); CDP-diacylglycerol--glycerol-3-phosphate 3-phosphatidyltransferase (PGS1, YCL004W, P25578); Phosphatidate cytidylyltransferase (CDS1, YBR029C, P38221); Cardiolipin synthase (CRD1, YDL142C, Q07560); Lipase 5 (TGL5, YOR081C, Q12043); Lipase 4 (TGL4, YKR089C, P36165); Phosphatidylglycerophosphatase GEP4, mitochondrial (GEP4, YHR100C, P38812); Taz1p (N1NWI7); Cld1p (N1P9W4); Mitochondrial distribution and morphology protein 35 (MDM35, YKL053C-A, O60200); Mitochondrial distribution and morphology protein 10 (MDM10, YAL010C, P18409); Maintenance of mitochondrial morphology protein 1 (MMM1, YLL006W, P41800); Mitochondrial distribution and morphology protein 34 (MDM34, YGL219C, P53083); Phosphatidate cytidylyltransferase, mitochondrial (TAM41, YGR046W, P53230); Protein UPS1, mitochondrial (UPS1, YLR193C, Q05776); Lysophosphatidic acid:oleoyl-CoA acyltransferase 1 (LOA1, YPR139C, Q06508); Mitochondrial distribution and morphology protein 12 (MDM12, YOL009C, Q92328)

Metabolites
Coenzyme A; Glycerol 3-phosphate; Pyrophosphate; LPA(16:0/0:0); Cytidine triphosphate; Palmityl-CoA; Dihydroxyacetone phosphate; Cytidine monophosphate; NADPH; NADP; hexadec-2-enoyl-CoA; palmitoyl-CoA; hydron; water; phosphate; PA(16:0/16:1(9Z)); CL(14:0/14:1(9Z)/16:1(9Z)/22:1(9Z)); 1-MLCL(0:0/14:0/14:1(9Z)/16:1(9Z)); 2-MLCL(14:0/14:1(9Z)/16:1(9Z)/0:0); CDP-DG(14:0/14:1(9Z)); CDP-DG(16:1(9Z)/22:1(9Z)); PA(14:0/14:1(9Z)); PGP(16:0/16:0); PG(16:0/16:0); Glycerone phosphate